Lactobacillus plantarum strain HFC8 (Tjmoutinho/Lactobacillus): Purine metabolism
Organism: Lactiplantibacillus plantarum
49 reactions and 41 genes.
The model file names no subsystems; reactions are grouped by the subsystem or pathway that their identifiers have in BiGG, VMH, KEGG or MetaCyc, so a group may be only a fragment of its pathway.

reaction | equation | compartment | EC | gene rule | PMID
rxn00062_c: ATP phosphohydrolase (protein-secreting) | H2O + ATP -> ADP + Phosphate + H+ | cytosol | 3.6.1.15, 3.6.1.3, 3.6.1.5 | 1590_._154_._peg_._2227 or 1590_._154_._peg_._2592 | -
rxn00361_c: ATP:adenylylsulfate 3'-phosphotransferase | ATP + APS <-> ADP + 3-phosphoadenylylsulfate + H+ | cytosol | 2.7.1.25 | 1590_._154_._peg_._3014 | -
rxn00242_c: guanosine-3',5'-bis(diphosphate) 3'-diphosphohydrolase | H2O + Guanosine 3',5'-bis(diphosphate) -> PPi + GDP | cytosol | 3.1.7.2 | 1590_._154_._peg_._501 | -
rxn00097_c: ATP:AMP phosphotransferase | ATP + AMP + H+ <-> 2 ADP | cytosol | 2.7.4.3 | 1590_._154_._peg_._2718 | -
rxn05234_c: 2'-Deoxyguanosine 5'-triphosphate:oxydized-thioredoxin 2'-oxidoreductase | GTP + trdrd -> H2O + dGTP + trdox | cytosol | 1.17.4.2 | 1590_._154_._peg_._1326 | -
rxn01353_c: ATP:dGDP phosphotransferase | ATP + dGDP <-> ADP + dGTP | cytosol | 2.7.4.6 | 1590_._154_._peg_._2052 | -
rxn01444_c: ATP:deoxyguanosine 5'-phosphotransferase | ATP + Deoxyguanosine <-> ADP + H+ + dGMP | cytosol | 2.7.1.113 | ((1590_._154_._peg_._2685 or 1590_._154_._peg_._2920) and (1590_._154_._peg_._2685 or 1590_._154_._peg_._2920)) or (1590_._154_._peg_._2685 or 1590_._154_._peg_._2920) | -
rxn01509_c: ATP:(d)GMP phosphotransferase | ATP + H+ + dGMP <-> ADP + dGDP | cytosol | 2.7.4.12, 2.7.4.8 | 1590_._154_._peg_._153 or 1590_._154_._peg_._153 | -
rxn00927_c: Adenosine ribohydrolase | H2O + Adenosine <-> D-Ribose + Adenine | cytosol | 3.2.2.1, 3.2.2.7, 3.2.2.8 | 1590_._154_._peg_._1043 | -
rxn01545_c: Xanthosine ribohydrolase | H2O + Xanthosine <-> D-Ribose + XAN | cytosol | 3.2.2.1, 3.2.2.8 | 1590_._154_._peg_._1043 | -
rxn01299_c: Inosine ribohydrolase | H2O + Inosine <-> D-Ribose + HYXN | cytosol | 3.2.2.1, 3.2.2.2, 3.2.2.8 | 1590_._154_._peg_._1043 | -
rxn01226_c: Guanosine ribohydrolase | H2O + Guanosine <-> D-Ribose + Guanine | cytosol | 3.2.2.1, 3.2.2.8 | 1590_._154_._peg_._1043 | -
rxn00915_c: GMP:diphosphate 5-phospho-alpha-D-ribosyltransferase | PRPP + Guanine -> PPi + H+ + GMP | cytosol | 2.4.2.22, 2.4.2.7, 2.4.2.8 | 1590_._154_._peg_._2317 | -
rxn00837_c: inosine-5'-phosphate:NADP+ oxidoreductase (aminating) | NADPH + 2 H+ + GMP -> NADP + NH3 + IMP | cytosol | 1.6.6.8, 1.7.1.7 | 1590_._154_._peg_._1576 | -
rxn00838_c: IMP:L-aspartate ligase (GDP-forming) | GTP + L-Aspartate + IMP -> Phosphate + GDP + 2 H+ + Adenylosuccinate | cytosol | 6.3.4.4 | 1590_._154_._peg_._1575 | -
rxn00800_c: N6-(1,2-dicarboxyethyl)AMP AMP-lyase (fumarate-forming) | Adenylosuccinate <-> AMP + Fumarate | cytosol | 4.3.2.2 | 1590_._154_._peg_._1574 or 1590_._154_._peg_._1574 | -
rxn03136_c: 1-(5'-Phosphoribosyl)-5-amino-4-(N-succinocarboxamide)-imidazole AMP-lyase | SAICAR <-> H+ + Fumarate + AICAR | cytosol | 4.3.2.2 | 1590_._154_._peg_._1574 or 1590_._154_._peg_._1574 | -
rxn03137_c: 10-Formyltetrahydrofolate:5'-phosphoribosyl-5-amino-4-imidazolecarboxamide formyltransferase | 10-Formyltetrahydrofolate + AICAR <-> Tetrahydrofolate + FAICAR | cytosol | 2.1.2.3 | 1590_._154_._peg_._1139 and 1590_._154_._peg_._1139 | -
rxn03004_c: 10-Formyltetrahydrofolate:5'-phosphoribosylglycinamide formyltransferase | 10-Formyltetrahydrofolate + GAR <-> H+ + Tetrahydrofolate + N-Formyl-GAR | cytosol | 2.1.2.2 | 1590_._154_._peg_._1140 or 1590_._154_._peg_._1140 | -
rxn03084_c: 5'-Phosphoribosylformylglycinamide:L-glutamine amido-ligase (ADP-forming) | H2O + ATP + L-Glutamine + N-Formyl-GAR -> ADP + Phosphate + L-Glutamate + H+ + 5'-Phosphoribosylformylglycinamidine | cytosol | 6.3.5.3 | 1590_._154_._peg_._1143 and 1590_._154_._peg_._1144 and 1590_._154_._peg_._1145 | -
rxn02937_c: 2-(Formamido)-N1-(5-phosphoribosyl)acetamidine cyclo-ligase (ADP-forming) | ATP + 5'-Phosphoribosylformylglycinamidine <-> ADP + Phosphate + H+ + AIR | cytosol | 6.3.3.1 | 1590_._154_._peg_._1141 or 1590_._154_._peg_._1141 | -
rxn00832_c: IMP 1,2-hydrolase (decyclizing) | H2O + IMP <-> FAICAR | cytosol | 2.1.2.3, 3.5.4.10 | 1590_._154_._peg_._1139 and 1590_._154_._peg_._1139 | -
rxn00834_c: IMP:NAD+ oxidoreductase | H2O + NAD + IMP <-> NADH + H+ + XMP | cytosol | 1.1.1.205 | 1590_._154_._peg_._1514 | -
rxn00239_c: ATP:GMP phosphotransferase | ATP + H+ + GMP <-> ADP + GDP | cytosol | 2.7.4.8 | 1590_._154_._peg_._153 or 1590_._154_._peg_._153 | -
rxn01225_c: Guanine aminohydrolase | H2O + H+ + Guanine -> NH3 + XAN | cytosol | 3.5.4.3 | 1590_._154_._peg_._3270 | -
rxn01544_c: XMP:pyrophosphate phosphoribosyltransferase | PRPP + XAN -> PPi + H+ + XMP | cytosol | 2.4.2.22, 2.4.2.8 | 1590_._154_._peg_._2317 or 1590_._154_._peg_._2788 | -
rxn00836_c: IMP:diphosphate phospho-D-ribosyltransferase | PRPP + HYXN -> PPi + H+ + IMP | cytosol | 2.4.2.8 | 1590_._154_._peg_._2317 | -
rxn00926_c: Adenine aminohydrolase | H2O + H+ + Adenine -> NH3 + HYXN | cytosol | 3.5.4.2 | 1590_._154_._peg_._1632 or 1590_._154_._peg_._3212 | -
rxn00139_c: AMP:diphosphate phospho-D-ribosyltransferase | PRPP + Adenine -> PPi + AMP + H+ | cytosol | 2.4.2.7, 2.4.2.8 | 1590_._154_._peg_._2885 or 1590_._154_._peg_._584 | -
rxn00790_c: 5-phosphoribosylamine:diphosphate phospho-alpha-D-ribosyltransferase (glutamate-amidating) | H2O + L-Glutamine + PRPP -> PPi + L-Glutamate + H+ + 5-Phosphoribosylamine | cytosol | 2.4.2.14 | 1590_._154_._peg_._1142 or 1590_._154_._peg_._189 | -
rxn02895_c: 5-Phospho-D-ribosylamine:glycine ligase (ADP-forming) | ATP + Glycine + 5-Phosphoribosylamine -> ADP + Phosphate + H+ + GAR | cytosol | 6.3.4.13 | 1590_._154_._peg_._1138 | -
rxn00237_c: ATP:GDP phosphotransferase | ATP + GDP <-> ADP + GTP | cytosol | 2.7.4.6 | 1590_._154_._peg_._2052 | -
rxn03147_c: 1-(5-Phosphoribosyl)-5-amino-4-carboxyimidazole:L-aspartate ligase (ADP-forming) | ATP + L-Aspartate + 5'-Phosphoribosyl-4-carboxy-5-aminoimidazole -> ADP + Phosphate + H+ + SAICAR | cytosol | 6.3.2.6 | 1590_._154_._peg_._1146 or 1590_._154_._peg_._1141 | -
rxn00515_c: ATP:IDP phosphotransferase | ATP + IDP <-> ADP + ITP | cytosol | 2.7.4.6 | 1590_._154_._peg_._2052 | -
rxn00775_c: ADPribose ribophosphohydrolase | H2O + ADPribose -> AMP + 2 H+ + ribose-5-phosphate | cytosol | 3.6.1.-, 3.6.1.13, 3.6.1.21 | 1590_._154_._peg_._665 | -
rxn01508_c: ATP:deoxyadenosine 5'-phosphotransferase | ATP + Deoxyadenosine <-> ADP + H+ + dAMP | cytosol | 2.7.1.76 | (1590_._154_._peg_._2685 or 1590_._154_._peg_._2920) and (1590_._154_._peg_._2685 or 1590_._154_._peg_._2920) | -
rxn01127_c: ATP:dAMP phosphotransferase | ATP + H+ + dAMP <-> ADP + dADP | cytosol | 2.7.4.11, 2.7.4.3 | 1590_._154_._peg_._2718 | -
rxn00839_c: ATP:dADP phosphotransferase | ATP + dADP <-> ADP + dATP | cytosol | 2.7.4.6 | 1590_._154_._peg_._2052 | -
rxn05231_c: 2'-Deoxyadenosine 5'-diphosphate:oxidized-thioredoxin 2'-oxidoreductase | ADP + trdrd -> H2O + dADP + trdox | cytosol | 1.17.4.1 | 1590_._154_._peg_._1102 and 1590_._154_._peg_._2390 and 1590_._154_._peg_._2391 | -
rxn00303_c: ATP:GTP 3'-diphosphotransferase | ATP + GTP <-> AMP + 2 H+ + Guanosine 5'-triphosphate,3'-diphosphate | cytosol | 2.7.6.5 | 1590_._154_._peg_._501 or (1590_._154_._peg_._2115 or 1590_._154_._peg_._697) | -
rxn02521_c: 2',3'-Cyclic AMP 3'-nucleotidohydrolase | H2O + 2',3'-Cyclic AMP -> H+ + 3'-AMP | cytosol | 3.1.4.16 | 1590_._154_._peg_._1674 | -
rxn03483_c: 2',3'-Cyclic GMP 3'-nucleotidohydrolase | H2O + 2',3'-Cyclic GMP -> H+ + Gp | cytosol | 3.1.4.16 | 1590_._154_._peg_._1674 | -
rxn00134_c: ATP:adenosine 5'-phosphotransferase | ATP + Adenosine <-> ADP + AMP + H+ | cytosol | 2.7.1.20, 2.7.1.74 | 1590_._154_._peg_._59 | -
rxn05233_c: 2'-Deoxyguanosine 5'-diphosphate:oxidized-thioredoxin 2'-oxidoreductase | GDP + trdrd -> H2O + dGDP + trdox | cytosol | 1.17.4.1 | 1590_._154_._peg_._1102 and 1590_._154_._peg_._2390 and 1590_._154_._peg_._2391 | -
rxn04453_c: 5-Hydroxyisourate amidohydrolase | H2O + 5-Hydroxyisourate -> H+ + 5-Hydroxy-2-oxo-4-ureido-2,5-dihydro-1H-imidazole-5-carboxylate | cytosol | 3.5.2.17 | 1590_._154_._peg_._1126 | -
rxn04457_c: rxn04457 | 5-Hydroxy-2-oxo-4-ureido-2,5-dihydro-1H-imidazole-5-carboxylate -> CO2 + (R)-Allantoin | cytosol | - | - | -
rxn01858_c: Deoxyadenosine aminohydrolase | H2O + H+ + Deoxyadenosine -> NH3 + Deoxyinosine | cytosol | 3.5.4.4 | 1590_._154_._peg_._3270 | -
rxn01137_c: Adenosine aminohydrolase | H2O + H+ + Adenosine -> NH3 + Inosine | cytosol | 3.5.4.4 | 1590_._154_._peg_._3270 | -
rxn05232_c: 2'-Deoxyadenosine 5'-triphosphate:oxydized-thioredoxin 2'-oxidoreductase | ATP + trdrd -> H2O + dATP + trdox | cytosol | 1.17.4.2 | 1590_._154_._peg_._1326 | -